Ubiquinone and other terpenoid-quinone biosynthesis in Thermotoga profunda AZM34c06
Subsystem of KBase model GCF_000828675.1, a genome-scale metabolic model of Thermotoga profunda AZM34c06. It holds 11 reactions and 2 genes.
The model file names no subsystems; reactions are grouped by the subsystem or pathway that their identifiers have in BiGG, VMH, KEGG or MetaCyc, so a group may be only a fragment of its pathway.

- 2-Oxoglutarate + L-Tyrosine <-> L-Glutamate + p-hydroxyphenylpyruvate in the cytosol. L-Tyrosine:2-oxoglutarate aminotransferase (EC 2.6.1.1, 2.6.1.5, 2.6.1.57), encoded by TSP02S_RS01995 and TSP02S_RS08415.
- SHCHC -> H2O + Succinylbenzoate in the cytosol. (1R,6R)-6-hydroxy-2-succinylcyclohexa-2,4-diene-1-carboxylate hydrolyase (2-succinylbenzoate-forming) (EC 4.2.1.113), no gene assigned.
- ATP + CoA + Succinylbenzoate -> PPi + AMP + H+ + Succinylbenzoyl-CoA in the cytosol. O-Succinylbenzoate:CoA ligase (AMP-forming) (EC 6.2.1.26), no gene assigned.
- Succinylbenzoyl-CoA -> CoA + 1-4-Dihydroxy-2-naphthoate in the cytosol. O-Succinylbenzoyl-CoA 1,4-dihydroxy-2-naphthoate-lyase (EC 4.1.3.36), no gene assigned.
- 4-Hydroxybenzoate + Farnesylfarnesylgeraniol -> PPi + H+ + 3-Octaprenyl-4-hydroxybenzoate in the cytosol. all-trans-octaprenyl-diphosphate:4-hydroxybenzoate 3-octaprenyltransferase (EC 2.5.1.-, 2.5.1.39), no gene assigned.
- H+ + 3-Octaprenyl-4-hydroxybenzoate -> CO2 + 2-Octaprenylphenol in the cytosol. 3-octaprenyl-4-hydroxybenzoate carboxy-lyase (EC 4.1.1.-), no gene assigned.
- CO2 + Homogentisate -> O2 + p-hydroxyphenylpyruvate in the cytosol. 4-Hydroxyphenylpyruvate:oxygen oxidoreductase (hydroxylating,decarboxylating) (EC 1.13.11.27), no gene assigned.
- S-Adenosyl-L-methionine + 2-Octaprenyl-6-hydroxyphenol -> S-Adenosyl-homocysteine + H+ + 2-Octaprenyl-6-methoxyphenol in the cytosol. S-adenosyl-L-methionine:3-(all-trans-octaprenyl)benzene-1,2-diol 2-O-methyltransferase (EC 2.1.1.222), no gene assigned.
- S-Adenosyl-L-methionine + 2-Octaprenyl-6-methoxy-1,4-benzoquinone -> S-Adenosyl-homocysteine + H+ + 2-Octaprenyl-3-methyl-6-methoxy-1,4-benzoquinone in the cytosol. rxn03397_c0 (EC 2.1.1.201), no gene assigned.
- NADPH + O2 + H+ + 2-Octaprenyl-3-methyl-6-methoxy-1,4-benzoquinone -> H2O + NADP + 2-Octaprenyl-3-methyl-5-hydroxy-6-methoxy-1,4-benzoquinone in the cytosol. 2-Octaprenyl-3-methyl-6-methoxy-1,4-benzoquinone ,NADPH2:oxygen oxidoreductase (EC 1.14.13.-), no gene assigned.
- S-Adenosyl-L-methionine + 2-Octaprenyl-3-methyl-5-hydroxy-6-methoxy-1,4-benzoquinone -> S-Adenosyl-homocysteine + H+ + Ubiquinone-8 in the cytosol. 3-demethylubiquinone-9 3-o-methyltransferase (EC 2.1.1.64), no gene assigned.

Genes: TSP02S_RS01995, TSP02S_RS08415